One subsystem of filtered-Reactions.tbl (DriesClose/Validation-PaRMMoSaHN), a genome-scale metabolic model of an organism or community that the file does not name: 8 reactions and 11 genes.

1. L-Aspartate-4-semialdehyde:NADP+ oxidoreductase (phosphorylating), EC 1.2.1.11
   Phosphate + NADP + L-Aspartate4-semialdehyde <=> H+ + NADPH + 4-Phospho-L-aspartate  (cytosol)
   Genes: HFBJIN_02905 or HFBJIN_09285

2. L-Aspartate-4-semialdehyde hydro-lyase (adding pyruvate and cyclizing), EC 4.3.3.7, 4.2.1.52
   Pyruvate + L-Aspartate4-semialdehyde => H2O + H+ + (2S,4S)-4-Hydroxy-2,3,4,5-tetrahydrodipicolinate  (cytosol)
   Genes: HFBJIN_09280 or HFBJIN_24345 or HFBJIN_26000

3. 2,3,4,5-Tetrahydrodipicolinate:NAD+ oxidoreductase, EC 1.17.1.8, 1.3.1.26
   H+ + NADH + (2S,4S)-4-Hydroxy-2,3,4,5-tetrahydrodipicolinate => H2O + NAD + tetrahydrodipicolinate  (cytosol)
   Genes: HFBJIN_09275

4. 2,3,4,5-Tetrahydrodipicolinate:NADP+ oxidoreductase, EC 1.17.1.8, 1.3.1.26
   H+ + NADPH + (2S,4S)-4-Hydroxy-2,3,4,5-tetrahydrodipicolinate => H2O + NADP + tetrahydrodipicolinate  (cytosol)
   Genes: HFBJIN_09275

5. N6-Acetyl-LL-2,6-diaminoheptanedioate amidohydrolase, EC 3.5.1.47, 3.1.1.62
   H2O + N-acetyl-LL-2,6-diaminopimelate => Acetate + LL-2,6-Diaminopimelate  (cytosol)
   Genes: HFBJIN_07500

6. LL-2,6-Diaminoheptanedioate 2-epimerase, EC 5.1.1.7
   LL-2,6-Diaminopimelate <=> meso-2,6-Diaminopimelate  (cytosol)
   Genes: HFBJIN_00195 or HFBJIN_08650

7. meso-2,6-diaminoheptanedioate carboxy-lyase (L-lysine-forming), EC 4.1.1.20
   H+ + meso-2,6-Diaminopimelate => CO2 + L-Lysine  (cytosol)
   Genes: HFBJIN_24400

8. Acetyl-CoA:L-2,3,4,5-tetrahydrodipicolinate N2-acetyltransferase, EC 2.3.1.89
   CoA + L-2-Acetamido-6-oxopimelate => H2O + Acetyl-CoA + tetrahydrodipicolinate  (cytosol)
   Genes: HFBJIN_09255

Subsystem: L-lysine biosynthesis II